A KEGG organism pathway
Organism: Mesorhizobium ciceri CC1192 (Prokaryotes > Bacteria > Alphaproteobacteria > Mesorhizobium)
The steps and any description are KEGG's general ones. This genome's genes are matched to them by orthology.

## Interactions and regulation (reference wiring, genes placed by orthology)
Key: -> activation, -| inhibition, => induced expression, =| repressed expression, --- binding, -+- dissociation, ..> indirect effect, -/- lost interaction, ... state change.
A4R28_18825 [MMAB] -> Cob(II)alamin (binding/association)
Cobamide coenzyme -> A4R28_02510 [MUT]/A4R28_02515 [MUT]

## Genes
A4R28_18825: cob(I)yrinic acid a c-diamide adenosyltransferase [K00798; EC 2.5.1.17]
A4R28_02510: methylmalonyl-CoA mutase [K01847; EC 5.4.99.2]
A4R28_02515: methylmalonyl-CoA mutase [K01847; EC 5.4.99.2]
A4R28_29115: methionine synthase [K00548; EC 2.1.1.13]
A4R28_09795: methionine synthase I [K00548; EC 2.1.1.13]
A4R28_09915: methyltetrahydrofolate--corrinoid methyltransferase [K00548; EC 2.1.1.13]

The pathway described above: Cobalamin transport and metabolism - Mesorhizobium ciceri CC1192
KEGG pathway mcic04980
Class: Organismal Systems > Digestive system
